Pseudomonas putida KT2440 SEED model (ModelSEED/ProjectNotebooks): Reactions with no subsystem (part 4 of 4)
Organism: Pseudomonas putida KT2440
644 reactions and 532 genes.

- H+ [extracellular] + K+ [extracellular] + Cd2+ [cytosol] ⇌ H+ [cytosol] + K+ [cytosol] + Cd2+ [extracellular]. cadminum transport out via antiport, encoded by peg.26.
- UDP-N-acetylglucosamine + Phosphoenolpyruvate ⇌ Phosphate + H+ + UDP-N-acetylglucosamine enolpyruvate in the cytosol. Phosphoenolpyruvate:UDP-N-acetyl-D-glucosamine (EC 2.5.1.7), encoded by peg.955.
- NADPH + H+ + UDP-N-acetylglucosamine enolpyruvate → NADP + UDP-MurNAc in the cytosol. UDP-N-acetylmuramate:NADP+ oxidoreductase (EC 1.1.1.158), encoded by peg.1889.
- H+ [extracellular] + Cytosine [extracellular] ⇌ H+ [cytosol] + Cytosine [cytosol]. cytosine transport in via proton symport, encoded by (peg.3161) or (peg.3607 and peg.700) or (peg.3621 and peg.700).
- S-Dihydroorotate + Ubiquinone-8 → Orotate + Ubiquinol-8 in the cytosol. dihydoorotic acid dehydrogenase (quinone8) (EC 1.3.3.1), encoded by peg.2075.
- H+ + Malonyl-acyl-carrierprotein- + 6-methyl-heptanoyl-ACP → CO2 + ACP + 8-methyl-3-oxo-nonanoyl-ACP in the cytosol. 6-methyl-heptanoyl-ACP:malonyl-[acyl-carrier-protein] C-acyltransferase (decarboxylating) (EC 2.3.1.0), encoded by peg.1900 and peg.4323.
- NADPH + H+ + 8-methyl-3-oxo-nonanoyl-ACP ⇌ NADP + 8-methyl-3-hydroxy-nonanoyl-ACP in the cytosol. 8-methyl-3-oxo-nonanoyl-ACP:NADP+ oxidoreductase (EC 1.1.1.0), encoded by (peg.1898) or (peg.2515) or (peg.2757) or (peg.574).
- 8-methyl-3-hydroxy-nonanoyl-ACP ⇌ H2O + 8-methyl-trans-non-2-enoyl-ACP in the cytosol. 8-methyl-3-hydroxy-nonanoyl-ACP hydro-lyase (EC 4.2.1.0), encoded by peg.1589.
- H2O [cytosol] + ATP [cytosol] + L-Methionine S-oxide [extracellular] → ADP [cytosol] + Phosphate [cytosol] + H+ [cytosol] + L-Methionine S-oxide [cytosol]. L-methionine S-oxide transport via ABC system, encoded by peg.5096.
- FADH2 + Ubiquinone-8 → FAD + Ubiquinol-8 in the cytosol. succinate dehyrdogenase, encoded by peg.4137 and peg.4138 and peg.4139 and peg.4140.
- (R)-3-Hydroxybutanoate [extracellular] ⇌ (R)-3-Hydroxybutanoate [cytosol]. transport of (r)-3-hydroxybutanoate [extraorganism-cytosol](passive), encoded by peg.3048.
- NAD + (R)-3-Hydroxybutanoate ⇌ NADH + H+ + Acetoacetate in the cytosol. (R)-3-Hydroxybutanoate:NAD+ oxidoreductase (EC 1.1.1.30), encoded by peg.3047.
- H+ [extracellular] + Acetoacetate [extracellular] ⇌ H+ [cytosol] + Acetoacetate [cytosol]. acetoacetate transport via proton symport, encoded by peg.3098.
- H2O + H+ + L-2-Lysophosphatidylethanolamine → Glycerophosphoethanolamine + ocdca in the cytosol. Lysophospholipase L1 (2-acylglycerophosphoethanolamine, n-C18:0) (periplasm) (EC 3.1.1.5), encoded by (peg.4490) or (peg.5092).
- (S)-Hydroxyhexanoyl-CoA ⇌ H2O + (2E)-Hexenoyl-CoA in the cytosol. (S)-Hydroxyhexanoyl-CoA hydro-lyase (EC 4.2.1.17), encoded by (peg.1400) or (peg.2027) or (peg.2115) or (peg.3688) or (peg.3694).
- NADH + H+ + (2E)-Hexenoyl-CoA → NAD + Hexanoyl-CoA in the cytosol. acyl-CoA dehydrogenase (hexanoyl-CoA) (EC 1.3.99.3), encoded by (peg.1878) or (peg.2195) or (peg.3459) or (peg.3604) or (peg.3687).
- NAD + NADPH ⇌ NADH + NADP in the cytosol. NADPH:NAD+ oxidoreductase (B-specific) (EC 1.6.1.1), encoded by (peg.155 and peg.5353 and peg.5354) or (peg.2130).
- ATP + CoA + Propionate ⇌ ADP + Phosphate + Propionyl-CoA in the cytosol. Propanoate:CoA ligase (ADP-forming) (EC 6.2.1.13), encoded by (peg.2330 and peg.4428) or (peg.2330 and peg.4641).
- H2O [cytosol] + ATP [cytosol] + gly-asp-L [extracellular] → ADP [cytosol] + Phosphate [cytosol] + H+ [cytosol] + gly-asp-L [cytosol]. Dipeptide transport via ABC system (gly-asp) (EC 3.6.3.23), encoded by (peg.4096) or (peg.5214) or (peg.869 and peg.870 and peg.871 and peg.872 and peg.873 and peg.875 and peg.876).
- H2O [cytosol] + ATP [cytosol] + L-Cysteate [extracellular] → ADP [cytosol] + Phosphate [cytosol] + H+ [cytosol] + L-Cysteate [cytosol]. cysteate transport via ABC system, encoded by (peg.207) or (peg.235 and peg.237 and peg.238).
- H2O [cytosol] + ATP [cytosol] + Hg2+ [cytosol] → ADP [cytosol] + Phosphate [cytosol] + H+ [cytosol] + Hg2+ [extracellular]. Mercury (Hg+2) ABC transporter, encoded by (peg.41) or (peg.5070) or (peg.5533) or (peg.579).
- H2O [cytosol] + ATP [cytosol] + L-Arginine [extracellular] → ADP [cytosol] + Phosphate [cytosol] + L-Arginine [cytosol] + H+ [cytosol]. L-Arginine-ABC transport (EC 3.6.3.21, 3.A.1.3.-), encoded by peg.278.
- L-Arginine [extracellular] + Ornithine [cytosol] ⇌ L-Arginine [cytosol] + Ornithine [extracellular]. arginine/ornithine antiporter, encoded by peg.993 and peg.994.
- 24 UDP-N-acetylglucosamine + Isoheptadecanoyllipoteichoic acid (n=24), linked, unsubstituted ⇌ 24 UDP + Isoheptadecanoyllipoteichoic acid (n=24), linked, N-acetyl-D-glucosamine in the cytosol. isoheptadecanoyl-lipoteichoic acid synthesis (n=24), linked, N-acetylglucosamine substituted (EC 2.7.8.-), encoded by peg.1789.
- H2O [cytosol] + ATP [cytosol] + butanesulfonate [extracellular] → ADP [cytosol] + Phosphate [cytosol] + H+ [cytosol] + butanesulfonate [cytosol]. butanesulfonate transport via ABC system, encoded by (peg.207) or (peg.235 and peg.237 and peg.238).
- ATP + GTP ⇌ AMP + Guanosine 5'-triphosphate,3'-diphosphate in the cytosol. ATP:GTP 3'-pyrophosphotransferase (EC 2.7.6.5), encoded by (peg.1643) or (peg.5233).
- H+ + Malonyl-acyl-carrierprotein- + 10-methyl-undecanoyl-ACP → CO2 + ACP + 12-methyl-3-oxo-tridecanoyl-ACP in the cytosol. 10-methyl-undecanoyl-ACP:malonyl-[acyl-carrier-protein] C-acyltransferase (decarboxylating) (EC 2.3.1.0), encoded by peg.1900 and peg.4323.
- NADPH + H+ + 12-methyl-3-oxo-tridecanoyl-ACP ⇌ NADP + 12-methyl-3-hydroxy-tridecanoyl-ACP in the cytosol. 12-methyl-3-oxo-tridecanoyl-ACP:NADP+ oxidoreductase (EC 1.1.1.0), encoded by (peg.1898) or (peg.2515) or (peg.2757) or (peg.574).
- 12-methyl-3-hydroxy-tridecanoyl-ACP ⇌ H2O + 12-methyl-trans-tridec-2-enoyl-ACP in the cytosol. 12-methyl-3-hydroxy-tridecanoyl-ACP hydro-lyase (EC 4.2.1.0), encoded by peg.1589.
- H+ [extracellular] + D-Mucic acid [extracellular] ⇌ H+ [cytosol] + D-Mucic acid [cytosol]. galactarate transport in via proton symport (EC 2.A.3.1.-), encoded by (peg.2811) or (peg.3566).
- H2O [cytosol] + ATP [cytosol] + hexanesulfonate [extracellular] → ADP [cytosol] + Phosphate [cytosol] + H+ [cytosol] + hexanesulfonate [cytosol]. hexanesulfonate transport via ABC system, encoded by (peg.207) or (peg.235 and peg.237 and peg.238).
- H+ [extracellular] + D-Galacturonate [extracellular] ⇌ H+ [cytosol] + D-Galacturonate [cytosol]. galacturonate transport in via proton symport (EC 2.A.1.14.-), encoded by (peg.1697) or (peg.2578).
- H+ [extracellular] + L-Lactate [extracellular] ⇌ H+ [cytosol] + L-Lactate [cytosol]. L-lactate reversible transport via proton symport, encoded by peg.4673.
- NADP + Protein dithiol ⇌ NADPH + H+ + Protein disulfide in the cytosol. NADPH:protein-disulfide oxidoreductase (EC 1.8.1.8), encoded by (peg.4181) or (peg.554).
- ATP + NH3 + Undecaprenyl-diphospho-N-acetylmuramoyl-(N-acetylglucosamine)-L-alanyl-D-glutamyl-L-lysyl-D-alanyl-D-alanine → ADP + Phosphate + H+ + Undecaprenyl-diphospho-N-acetylmuramoyl-(N-acetylglucosamine)-L-alanyl-D-glutaminyl-L-lysyl-D-alanyl-D-alanine in the cytosol. Undecaprenyl-diphospho-N-acetylmuramoyl-(N-acetylglucosamine)- (EC 6.3.1.2), encoded by peg.4977.
- H2O [cytosol] + ATP [cytosol] + L-alanylglycine [extracellular] → ADP [cytosol] + Phosphate [cytosol] + H+ [cytosol] + L-alanylglycine [cytosol]. Dipeptide transport via ABC system (ala-gly) (EC 3.6.3.23, 3.A.1.5.-), encoded by (peg.4096) or (peg.5214) or (peg.869 and peg.870 and peg.871 and peg.872 and peg.873 and peg.875 and peg.876).
- H2O [cytosol] + ATP [cytosol] + MOPS [extracellular] → ADP [cytosol] + Phosphate [cytosol] + H+ [cytosol] + MOPS [cytosol]. MOPS transport via ABC system, encoded by (peg.207) or (peg.235 and peg.237 and peg.238).
- H+ + Malonyl-acyl-carrierprotein- + 8-methyl-nonanoyl-ACP → CO2 + ACP + 10-methyl-3-oxo-undecanoyl-ACP in the cytosol. 8-methyl-nonanoyl-ACP:malonyl-[acyl-carrier-protein] C-acyltransferase (decarboxylating) (EC 2.3.1.0), encoded by peg.1900 and peg.4323.
- NADPH + H+ + 10-methyl-3-oxo-undecanoyl-ACP ⇌ NADP + 10-methyl-3-hydroxy-undecanoyl-ACP in the cytosol. 10-methyl-3-oxo-undecanoyl-ACP:NADP+ oxidoreductase (EC 1.1.1.0), encoded by (peg.1898) or (peg.2515) or (peg.2757) or (peg.574).
- 10-methyl-3-hydroxy-undecanoyl-ACP ⇌ H2O + 10-methyl-trans-undec-2-enoyl-ACP in the cytosol. 10-methyl-3-hydroxy-undecanoyl-ACP hydro-lyase (EC 4.2.1.0), encoded by peg.1589.
- (S)-Hydroxydecanoyl-CoA ⇌ H2O + (2E)-Decenoyl-CoA in the cytosol. (S)-Hydroxydecanoyl-CoA hydro-lyase (EC 4.2.1.17), encoded by (peg.1400) or (peg.2027) or (peg.2115) or (peg.3688) or (peg.3694).
- NADH + H+ + (2E)-Decenoyl-CoA → NAD + Decanoyl-CoA in the cytosol. acyl-CoA dehydrogenase (decanoyl-CoA) (EC 1.3.99.3), encoded by (peg.1878) or (peg.2195) or (peg.3459) or (peg.3604) or (peg.3687).
- H2O + 4-(Phosphonooxy)-threonine → Phosphate + H+ + 4-Hydroxy-L-threonine in the cytosol. O-Phospho-4-hydroxy-L-threonine phospho-lyase (adding water) (EC 4.2.3.1), encoded by (peg.1459) or (peg.653).
- H2O + 4-Guanidinobutanamide → NH3 + 4-Guanidinobutanoate in the cytosol. 4-Guanidinobutanamide amidohydrolase (EC 3.5.1.4), encoded by peg.3806.
- H2O + Guanosine 3',5'-bis(diphosphate) → PPi + GDP in the cytosol. Guanosine-3',5'-bis(diphosphate) 3'-pyrophosphohydrolase (EC 3.1.7.2), encoded by peg.2428 and peg.5233.
- H2O [cytosol] + ATP [cytosol] + Cbl [extracellular] → ADP [cytosol] + Phosphate [cytosol] + H+ [cytosol] + Cbl [cytosol]. Cob(1)alamin transport via ABC system (EC 3.6.3.33), encoded by peg.3302.
- H+ [extracellular] + Thiamin [extracellular] → H+ [cytosol] + Thiamin [cytosol]. Thiamine transport in via proton symport, encoded by (peg.3607 and peg.700) or (peg.3621 and peg.700).
- ATP + Thiamin ⇌ AMP + TPP in the cytosol. ATP:thiamin pyrophosphotransferase (EC 2.7.6.2), encoded by GAP FILLING.
- H2O + H+ + 2-Phenylacetamide ⇌ NH3 + PACT in the cytosol. 2-phenylacetamide amidohydrolase (EC 3.5.1.4), encoded by peg.3806.
- ATP + CoA + PACT → PPi + AMP + Phenylacetyl-CoA in the cytosol. Phenylacetate:CoA ligase (EC 6.2.1.30), encoded by peg.3252.
- 0.5 O2 [cytosol] + 2.5 H+ [cytosol] + Ubiquinol-8 [cytosol] → H2O [cytosol] + 2.5 H+ [extracellular] + Ubiquinone-8 [cytosol]. cytochrome oxidase bo3 (ubiquinol-8: 2.5 protons), encoded by (peg.1307 and peg.1308) or (peg.4140) or (peg.803 and peg.804 and peg.805 and peg.806).
- L-Tryptophan [extracellular] + H+ [extracellular] ⇌ L-Tryptophan [cytosol] + H+ [cytosol]. L-tryptophan transport in via proton symport (EC 2.A.3.1.-), encoded by (peg.4436) or (peg.918).
- 0.5 O2 [cytosol] + 6 H+ [cytosol] + 2 Cytochrome c2+ [cytosol] ⇌ H2O [cytosol] + 4 H+ [extracellular] + 2 Cytochrome c3+ [cytosol]. cytochrome-c oxidase (H+/e- = 2) (EC 1.9.3.1), encoded by peg.103 and peg.104 and peg.106.
- H2O [cytosol] + ATP [cytosol] + H2S2O3 [extracellular] → ADP [cytosol] + Phosphate [cytosol] + H+ [cytosol] + H2S2O3 [cytosol]. Thiosulfate-ABC transport (EC 3.6.3.25, 7.3.2.d), encoded by (peg.5099) or (peg.5102).
- H+ [cytosol] + Na+ [extracellular] ⇌ H+ [extracellular] + Na+ [cytosol]. Proton sodium antiport, encoded by (peg.1455 and peg.4997) or (peg.1574) or (peg.4997 and peg.5286).
- H2O [cytosol] + ATP [cytosol] + Gly-Met [extracellular] → ADP [cytosol] + Phosphate [cytosol] + H+ [cytosol] + Gly-Met [cytosol]. Dipeptide transport via ABC system (gly-met) (EC 3.6.3.23, 3.A.1.5.-), encoded by (peg.4096) or (peg.5214) or (peg.869 and peg.870 and peg.871 and peg.872 and peg.873 and peg.875 and peg.876).
- H+ [extracellular] + Uracil [extracellular] ⇌ H+ [cytosol] + Uracil [cytosol]. Uracil ion-coupled transport (EC 2.A.40.-.-), encoded by (peg.3607 and peg.700) or (peg.3621 and peg.700) or (peg.736).
- 0.7706 ATP + 0.9496 GTP + 0.5853 CTP + 0.6331 UTP ⇌ 2.9386 PPi + mRNA in the cytosol. mRNA synthesis, encoded by peg.1421 and peg.1452 and peg.384 and peg.391 and peg.3974 and peg.443 and peg.444 and peg.4651 and peg.475 and peg.4983 and peg.8.
- UDP-N-acetylglucosamine ⇌ UDP-N-acetyl-D-galactosamine in the cytosol. UDP-N-acetyl-D-glucosamine 4-epimerase (EC 5.1.3.7), encoded by (peg.1161) or (peg.1788) or (peg.3103) or (peg.495).
- NAD + (S)-Hydroxyhexanoyl-CoA ⇌ NADH + H+ + 3-Oxohexanoyl-CoA in the cytosol. (S)-Hydroxyhexanoyl-CoA:NAD+ oxidoreductase (EC 1.1.1.35), encoded by (peg.2027) or (peg.2115) or (peg.299).
- H2O [cytosol] + ATP [cytosol] + Ala-His [extracellular] → ADP [cytosol] + Phosphate [cytosol] + H+ [cytosol] + Ala-His [cytosol]. Dipeptide transport via ABC system (ala-his) (EC 3.6.3.23, 3.A.1.5.-), encoded by (peg.4096) or (peg.5214) or (peg.869 and peg.870 and peg.871 and peg.872 and peg.873 and peg.875 and peg.876).
- 24 UDP-N-acetylglucosamine + Anteisopentadecanoyllipoteichoic acid (n=24), linked, unsubstituted ⇌ 24 UDP + Anteisopentadecanoyllipoteichoic acid (n=24), linked, N-acetyl-D-glucosamine in the cytosol. anteisopentadecanoyl-lipoteichoic acid synthesis (n=24), linked, N-acetylglucosamine substituted (EC 2.7.8.-), encoded by peg.1789.
- (S)-3-Hydroxyhexadecanoyl-CoA ⇌ H2O + (2E)-Hexadecenoyl-CoA in the cytosol. (S)-3-Hydroxyhexadecanoyl-CoA hydro-lyase (EC 4.2.1.17), encoded by (peg.1400) or (peg.2027) or (peg.2115) or (peg.3688) or (peg.3694).
- NADH + H+ + (2E)-Hexadecenoyl-CoA → NAD + Palmitoyl-CoA in the cytosol. acyl-CoA dehydrogenase (hexadecanoyl-CoA) (EC 1.3.99.3), encoded by (peg.1878) or (peg.2195) or (peg.3459) or (peg.3604) or (peg.3687).
- Nicotinamide ribonucleotide [extracellular] ⇌ Nicotinamide ribonucleotide [cytosol]. NMN permease, encoded by peg.2834.
- ATP + Nicotinamide ribonucleotide ⇌ NAD + PPi in the cytosol. ATP:nicotinamide-nucleotide adenylyltransferase (EC 2.7.7.1), encoded by peg.4745.
- H2O + Nicotinamide ribonucleotide → Phosphate + H+ + N-Ribosylnicotinamide in the cytosol. Nicotinamide ribonucleotide phosphohydrolase (EC 3.1.3.5), encoded by (peg.1402) or (peg.2506).
- Phosphate + N-Ribosylnicotinamide ⇌ Nicotinamide + Ribose 1-phosphate in the cytosol. N-Ribosylnicotinamide:orthophosphate ribosyltransferase (EC 2.4.2.1), encoded by peg.5089.
- Phosphate + Nicotinate D-ribonucleoside ⇌ Niacin + Ribose 1-phosphate in the cytosol. Nicotinate D-ribonucleoside:orthophosphate ribosyltransferase (EC 2.4.2.1), encoded by peg.5089.
- H2O [cytosol] + ATP [cytosol] + Gly-Leu [extracellular] → ADP [cytosol] + Phosphate [cytosol] + Gly-Leu [cytosol]. Gly-Leu ABC transporters (EC 3.A.1.5.-), encoded by (peg.4096) or (peg.5214) or (peg.869 and peg.870 and peg.871 and peg.872 and peg.873 and peg.875 and peg.876).
- H2O [cytosol] + ATP [cytosol] + L-Aspartate [extracellular] → ADP [cytosol] + Phosphate [cytosol] + L-Aspartate [cytosol] + H+ [cytosol]. L-Aspartate-ABC transport (EC 3.6.3.21), encoded by peg.1059 and peg.1060 and peg.1061 and peg.1062.
- H2O + Benzamide → NH3 + Benzoate in the cytosol. Acylamide aminohydrolase (EC 3.5.1.4), encoded by peg.3806.
- FAD + Butyryl-CoA ⇌ Crotonyl-CoA + FADH2 in the cytosol. Butanoyl-CoA:oxygen 2-oxidoreductase (EC 1.3.3.6), encoded by peg.4020.
- H2O [cytosol] + ATP [cytosol] + Pb [cytosol] → ADP [cytosol] + Phosphate [cytosol] + H+ [cytosol] + Pb [extracellular]. Lead (Pb+2) ABC transporter, encoded by (peg.41) or (peg.5070) or (peg.5533) or (peg.579).
- H+ [extracellular] + Aminoethanol [extracellular] → H+ [cytosol] + Aminoethanol [cytosol]. ethanolamine transport in/out via proton symport (EC 2.A.3.5.-), encoded by peg.537.
- H2O [cytosol] + ATP [cytosol] + ala-L-asp-L [extracellular] → ADP [cytosol] + Phosphate [cytosol] + H+ [cytosol] + ala-L-asp-L [cytosol]. Dipeptide transport via ABC system (ala-asp) (EC 3.6.3.23, 3.A.1.5.-), encoded by (peg.4096) or (peg.5214) or (peg.869 and peg.870 and peg.871 and peg.872 and peg.873 and peg.875 and peg.876).
- H2O + Acetamide → NH3 + Acetate in the cytosol. Acetamide amidohydrolase (EC 3.5.1.4), encoded by peg.3806.
- 24 UDP-N-acetylglucosamine + Isohexadecanoyllipoteichoic acid (n=24), linked, unsubstituted ⇌ 24 UDP + Isohexadecanoyllipoteichoic acid (n=24), linked, N-acetyl-D-glucosamine in the cytosol. isohexadecanoyl-lipoteichoic acid synthesis (n=24), linked, N-acetylglucosamine substituted (EC 2.7.8.-), encoded by peg.1789.
- H2O [extracellular] + D-Glucose [extracellular] + Ubiquinone-8 [cytosol] → H+ [extracellular] + GLCN [extracellular] + Ubiquinol-8 [cytosol]. Glucose dehydrogenase (ubiquinone-8 as acceptor), encoded by (peg.1432) or (peg.2177).
- 24 UDP-N-acetylglucosamine + Stearoyllipoteichoic acid (n=24), linked, unsubstituted ⇌ 24 UDP + Stearoyllipoteichoic acid (n=24), linked, N-acetyl-D-glucosamine in the cytosol. stearoyl-lipoteichoic acid synthesis (n=24), linked, N-acetylglucosamine substituted (EC 2.7.8.-), encoded by peg.1789.
- ATP + CoA + H+ + fa6 → PPi + AMP + fa6coa in the cytosol. FACOAL160(ISO) (EC 6.2.1.3), encoded by (peg.2018) or (peg.2683) or (peg.2740) or (peg.3426) or (peg.4019) or (peg.4488 and peg.4489).
- H+ [extracellular] + D-Alanine [extracellular] ⇌ H+ [cytosol] + D-Alanine [cytosol]. D-alanine transport in via proton symport (EC 2.A.3.1.-), encoded by peg.4775.
- ATP + 2 D-Alanine → ADP + Phosphate + H+ + Ala-Ala in the cytosol. D-AlanineD-Alanine ligase (ADP-forming) (EC 6.3.2.4), encoded by (peg.1328) or (peg.4291).
- ATP + Ala-Ala + UDP-N-acetylmuramoyl-L-alanyl-D-gamma-glutamyl-meso-2-6-diaminopimelate → ADP + Phosphate + H+ + UDP-N-acetylmuramoyl-L-alanyl-D-glutamyl-6-carboxy-L-lysyl-D-alanyl- D-alanine in the cytosol. UDP-N-acetylmuramoyl-L-alanyl-D-glutamyl-meso-2,6- (EC 6.3.2.10), encoded by peg.1322.
- H2O [cytosol] + ATP [cytosol] + L-Proline [extracellular] → ADP [cytosol] + Phosphate [cytosol] + H+ [cytosol] + L-Proline [cytosol]. L-Proline-ABC transport (EC 3.6.3.22), encoded by (peg.2748) or (peg.293) or (peg.76).
- H2O [cytosol] + ATP [cytosol] + Gly-Phe [extracellular] → ADP [cytosol] + Phosphate [cytosol] + Gly-Phe [cytosol]. Gly-Phe ABC transporters (EC 3.A.1.5.-), encoded by (peg.4096) or (peg.5214) or (peg.869 and peg.870 and peg.871 and peg.872 and peg.873 and peg.875 and peg.876).
- Urea [extracellular] ⇌ Urea [cytosol]. Urea transport via facilitate diffusion, encoded by peg.4248.
- H2O + AppppA → 2 ADP in the cytosol. P1,P4-Bis(5'-nucleosyl)-tetraphosphate nucleotidebisphosphohydrolase (EC 3.6.1.41), encoded by peg.396.
- (S)-3-Hydroxydodecanoyl-CoA ⇌ H2O + (2E)-Dodecenoyl-CoA in the cytosol. (S)-3-Hydroxydodecanoyl-CoA hydro-lyase (EC 4.2.1.17), encoded by (peg.1400) or (peg.2027) or (peg.2115) or (peg.3688) or (peg.3694).
- NADH + H+ + (2E)-Dodecenoyl-CoA → NAD + Lauroyl-CoA in the cytosol. acyl-CoA dehydrogenase (dodecanoyl-CoA) (EC 1.3.99.3), encoded by (peg.1878) or (peg.2195) or (peg.3459) or (peg.3604) or (peg.3687).
- H2O [cytosol] + ATP [cytosol] + Putrescine [extracellular] → ADP [cytosol] + Phosphate [cytosol] + H+ [cytosol] + Putrescine [cytosol]. Putrescine-ABC transport (EC 3.6.3.31), encoded by (peg.1470 and peg.1471 and peg.1472 and peg.1474 and peg.2174) or (peg.1470 and peg.1471 and peg.1472 and peg.1474 and peg.3121) or (peg.1470 and peg.1471 and peg.1472 and peg.1474 and peg.5108 and peg.5109 and peg.5110 and peg.5111 and peg.5112) or (peg.2174 and peg.407 and peg.408 and peg.409 and peg.410) or (peg.3121 and peg.407 and peg.408 and peg.409 and peg.410) or (peg.407 and peg.408 and peg.409 and peg.410 and peg.5108 and peg.5109 and peg.5110 and peg.5111 and peg.5112).
- H2O [cytosol] + ATP [cytosol] + Vitamin B12r [extracellular] → ADP [cytosol] + Phosphate [cytosol] + H+ [cytosol] + Vitamin B12r [cytosol]. Cobalamin uptake in via ABC transport (EC 3.6.3.33), encoded by peg.517.
- (S)-Hydroxyoctanoyl-CoA ⇌ H2O + (2E)-Octenoyl-CoA in the cytosol. (S)-Hydroxyoctanoyl-CoA hydro-lyase (EC 4.2.1.17), encoded by (peg.1400) or (peg.2027) or (peg.2115) or (peg.3688) or (peg.3694).
- NADH + H+ + (2E)-Octenoyl-CoA → NAD + Octanoyl-CoA in the cytosol. acyl-CoA dehydrogenase (octanoyl-CoA) (EC 1.3.99.3), encoded by (peg.1878) or (peg.2195) or (peg.3459) or (peg.3604) or (peg.3687).
- O2 + S-Dihydroorotate → H2O2 + Orotate in the cytosol. (S)-Dihydroorotate:oxygen oxidoreductase (EC 1.3.3.1), encoded by peg.2075.
- NAD + (S)-3-Hydroxytetradecanoyl-CoA ⇌ NADH + H+ + 3-Oxotetradecanoyl-CoA in the cytosol. (S)-3-Hydroxytetradecanoyl-CoA:NAD+ oxidoreductase (EC 1.1.1.35), encoded by (peg.2027) or (peg.2115) or (peg.299).
- H2O [cytosol] + ATP [cytosol] + ala-L-Thr-L [extracellular] → ADP [cytosol] + Phosphate [cytosol] + H+ [cytosol] + ala-L-Thr-L [cytosol]. Dipeptide transport via ABC system (ala-thr) (EC 3.A.1.5.-), encoded by (peg.4096) or (peg.5214) or (peg.869 and peg.870 and peg.871 and peg.872 and peg.873 and peg.875 and peg.876).
- H2O + H+ + L-2-Lysophosphatidylethanolamine → Glycerophosphoethanolamine + ocdca_C18H35O2 in the cytosol. Lysophospholipase L1 (2-acylglycerophosphoethanolamine, n-C18:0) (periplasm) (EC 3.1.1.5), encoded by (peg.4490) or (peg.5092).
- H2O [cytosol] + ATP [cytosol] + D-Methionine [extracellular] → ADP [cytosol] + Phosphate [cytosol] + H+ [cytosol] + D-Methionine [cytosol]. D-Methionine-ABC transport (EC 7.4.2.j), encoded by peg.5096.
- H2O [cytosol] + ATP [cytosol] + gly-pro-L [extracellular] → ADP [cytosol] + Phosphate [cytosol] + H+ [cytosol] + gly-pro-L [cytosol]. Dipeptide transport via ABC system (gly-pro-L) (EC 3.A.1.5.-), encoded by (peg.4096) or (peg.5214) or (peg.869 and peg.870 and peg.871 and peg.872 and peg.873 and peg.875 and peg.876).
- H2O + gly-pro-L → Glycine + H+ + L-Proline in the cytosol. aminopeptidase (EC 3.4.11.2), encoded by (peg.1577) or (peg.1997) or (peg.971).
- H+ [extracellular] + (S)(+)-Allantoin_C4H6N4O3 [extracellular] ⇌ H+ [cytosol] + (S)(+)-Allantoin_C4H6N4O3 [cytosol]. allantoin transport in via proton symport, encoded by (peg.3607 and peg.700) or (peg.3621 and peg.700).
- ITP + Cytidine ⇌ CMP + IDP in the cytosol. ITP:cytidine 5'-phosphotransferase (EC 2.7.1.48), encoded by peg.1757.
- H2O + Nicotinate ribonucleotide → Phosphate + H+ + Nicotinate D-ribonucleoside in the cytosol. Nicotinate D-ribonucleotide phosphohydrolase (EC 3.1.3.5), encoded by (peg.1402) or (peg.2506).
- H2O [cytosol] + ATP [cytosol] + L-Glutamate [extracellular] → ADP [cytosol] + Phosphate [cytosol] + L-Glutamate [cytosol] + H+ [cytosol]. L-Glutamate-ABC transport (EC 3.6.3.21), encoded by peg.1059 and peg.1060 and peg.1061 and peg.1062.
- H2O + PPi → 2 Phosphate + 2 H+ in the cytosol. Pyrophosphate phosphohydrolase (EC 3.6.1.1), encoded by peg.531.
- 24 UDP-N-acetylglucosamine + Isopentadecanoyllipoteichoic acid (n=24), linked, unsubstituted ⇌ 24 UDP + Isopentadecanoyllipoteichoic acid (n=24), linked, N-acetyl-D-glucosamine in the cytosol. isopentadecanoyl-lipoteichoic acid synthesis (n=24), linked, N-acetylglucosamine substituted (EC 2.7.8.-), encoded by peg.1789.
- Phosphate [cytosol] + H+ [cytosol] → Phosphate [extracellular] + H+ [extracellular]. PIt6 (EC 2.A.20.-.-), encoded by (peg.1362) or (peg.2632) or (peg.4053) or (peg.5258).
- H2O [cytosol] + ATP [cytosol] + Taurine [extracellular] → ADP [cytosol] + Phosphate [cytosol] + H+ [cytosol] + Taurine [cytosol]. Taurine-ABC transport (EC 3.6.3.36, 3.A.1.17.-), encoded by (peg.170 and peg.171) or (peg.207) or (peg.229 and peg.230 and peg.231) or (peg.235 and peg.237 and peg.238) or (peg.3190) or (peg.3201).
- H2O [cytosol] + ATP [cytosol] + Ala-Gln [extracellular] → ADP [cytosol] + Phosphate [cytosol] + H+ [cytosol] + Ala-Gln [cytosol]. Dipeptide transport via ABC system (ala-gln) (EC 3.6.3.23, 3.A.1.5.-), encoded by (peg.4096) or (peg.5214) or (peg.869 and peg.870 and peg.871 and peg.872 and peg.873 and peg.875 and peg.876).
- H2O [cytosol] + ATP [cytosol] + L-Isoleucine [extracellular] → ADP [cytosol] + Phosphate [cytosol] + H+ [cytosol] + L-Isoleucine [cytosol]. L-Isoleucine-ABC transport (EC 3.6.3.22), encoded by peg.4798 and peg.4799 and peg.4800 and peg.4801 and peg.4802.
- H2O + Acrylamide → NH3 + Acrylate in the cytosol. AMID5 (EC 3.5.1.4), encoded by peg.3806.
- H2O + ATP → ADP + Phosphate + H+ in the cytosol. ATP phosphohydrolase (protein-secreting) (EC 3.6.1.3), spontaneous (no gene).
- H+ + 2-isopropyl-3-oxosuccinate → CO2 + 4MOP in the cytosol. 2-Oxo-4-methyl-3-carboxypentanoate decarboxylation, spontaneous (no gene).
- H2O + 5-Hydroxyisourate → CO2 + (R)-Allantoin in the cytosol. rxn04132, spontaneous (no gene).
- H2O + 5-Hydroxyisourate → CO2 + (S)(+)-Allantoin_C4H6N4O3 in the cytosol. rxn04133, spontaneous (no gene).
- H2O [cytosol] → H2O [extracellular]. H2Ot5, spontaneous (no gene).
- CO2 [extracellular] ⇌ CO2 [cytosol]. CO2 transport via diffusion, spontaneous (no gene).
- O2 [extracellular] ⇌ O2 [cytosol]. O2 transport via diffusion, spontaneous (no gene).
- L-Glutamate5-semialdehyde → H2O + H+ + 1-Pyrroline-5-carboxylate in the cytosol. L-glutamate 5-semialdehyde dehydratase (spontaneous), spontaneous (no gene).
- H+ + 2-Amino-3-oxo-4-phosphonooxybutyrate → CO2 + 3-Amino-2-oxopropyl phosphate in the cytosol. rxn05116, spontaneous (no gene).
- L-2-Amino-6-oxopimelate → H2O + H+ + tetrahydrodipicolinate in the cytosol. rxn03012 (EC 3.5.99.-), spontaneous (no gene).
- 2 H+ + Carbamate ⇌ CO2 + NH3 in the cytosol. carbamate hydro-lyase (EC 4.2.1.104), spontaneous (no gene).
- H+ + L-2-Amino-acetoacetate → CO2 + Aminoacetone in the cytosol. L-2-amino-3-oxobutanoate decarboxylation (spontaneous), spontaneous (no gene).
- H+ + 5-Hydroxy-2-oxo-4-ureido-2,5-dihydro-1H-imidazole-5-carboxylate → CO2 + (R)-Allantoin in the cytosol. rxn04457, spontaneous (no gene).
- H+ + 5-Hydroxy-2-oxo-4-ureido-2,5-dihydro-1H-imidazole-5-carboxylate → CO2 + (S)(+)-Allantoin_C4H6N4O3 in the cytosol. rxn04456 (EC 4.1.1.-), spontaneous (no gene).
- 2-Aminoadipate 6-semialdehyde → H2O + H+ + delta1-Piperideine-6-L-carboxylate in the cytosol. 2-Aminoadipate 6-semialdehyde (EC 1.4.1.18), spontaneous (no gene).
- 2-Oxo-6-aminocaproate → H2O + H+ + delta1-Piperideine-2-carboxylate in the cytosol. 6-Amino-2-oxohexanoate cyclation, spontaneous (no gene).
- Cl- [extracellular] ⇌ Cl- [cytosol]. chlorideion transport out via diffusion, encoded by UNIVERSAL.
- H2O [cytosol] + ATP [cytosol] + Mg [extracellular] → ADP [cytosol] + Phosphate [cytosol] + H+ [cytosol] + Mg [cytosol]. magnesium transport via ABC system (EC 3.6.3.2, 7.2.2.m), encoded by UNIVERSAL.
- H2O [cytosol] + ATP [cytosol] + fe3 [extracellular] → ADP [cytosol] + Phosphate [cytosol] + H+ [cytosol] + fe3 [cytosol]. Fe3+-ABC transport (EC 3.6.3.30, 7.2.2.e), encoded by UNIVERSAL.
- O2 + 4 H+ + 4 Fe2+ ⇌ 2 H2O + 4 fe3 in the cytosol. Fe(II):oxygen oxidoreductase (EC 1.16.3.1), encoded by peg.1200.
- H2O [cytosol] + ATP [cytosol] + Fe2+ [extracellular] → ADP [cytosol] + Phosphate [cytosol] + H+ [cytosol] + Fe2+ [cytosol]. iron (II) transport via ABC system, encoded by UNIVERSAL.
- ADP-D-glycero-D-manno-heptose ⇌ ADP-L-glycero-D-manno-heptose in the cytosol. ADP-D-glycero-D-manno-heptose 6-epimerase (EC 5.1.3.20), encoded by INITIAL GAP FILLING.
- ADP-L-glycero-D-manno-heptose + heptosyl-kdo2-lipidA ⇌ ADP + heptosyl-heptosyl-kdo2-lipidA in the cytosol. heptosyltransferase II (LPS core synthesis) (EC 2.4.1.-), encoded by peg.338.
- ATP + heptosyl-heptosyl-kdo2-lipidA ⇌ ADP + phospho-heptosyl-heptosyl-kdo2-lipidA in the cytosol. LPS heptose kinase I (LPS core synthesis) (EC 2.7.-.-), encoded by peg.341.
- ADP-L-glycero-D-manno-heptose + phospho-heptosyl-heptosyl-kdo2-lipidA ⇌ ADP + heptosyl-phospho-heptosyl-heptosyl-kdo2-lipidA in the cytosol. heptosyltransferase III (LPS core synthesis) (EC 2.4.1.-), encoded by INITIAL GAP FILLING.
- ATP + heptosyl-phospho-heptosyl-heptosyl-kdo2-lipidA ⇌ ADP + phospho-heptosyl-phospho-heptosyl-heptosyl-kdo2-lipidA in the cytosol. LPS heptose kinase II (LPS core synthesis), encoded by INITIAL GAP FILLING.
- CMP-KDO + phospho-heptosyl-phospho-heptosyl-heptosyl-kdo2-lipidA ⇌ CMP + kdo-phospho-heptosyl-phospho-heptosyl-heptosyl-kdo2-lipidA in the cytosol. 3-deoxy-D-manno-octulosonic acid transferase III (LPS core biosynthesis), encoded by peg.2990.
- kdo2-lipid a + ADP-L-glycero-D-manno-heptose ⇌ ADP + heptosyl-kdo2-lipidA in the cytosol. heptosyltransferase I (LPS core synthesis) (EC 2.4.1.-), encoded by peg.339.
- Lauroyl-KDO2-lipid IV(A) + Myristoyl-ACP → kdo2-lipid a + ACP in the cytosol. Endotoxin Synthesis (myristoyl transferase) (EC 2.3.1.-), encoded by INITIAL GAP FILLING.
- Chorismate ⇌ Isochorismate in the cytosol. Chorismate hydroxymutase (EC 5.4.4.2), encoded by GAP FILLING.
- 2-Oxoglutarate + H+ + Isochorismate → CO2 + 2-Succinyl-5-enolpyruvyl-6-hydroxy-3-cyclohexene-1-carboxylate in the cytosol. 2-succinyl-5-enolpyruvyl-6-hydroxy-3-cyclohexene-1-carboxylate (EC 2.2.1.9), encoded by GAP FILLING.
- 2-Succinyl-5-enolpyruvyl-6-hydroxy-3-cyclohexene-1-carboxylate → Pyruvate + SHCHC in the cytosol. 2-succinyl-6-hydroxy-2,4-cyclohexadiene-1-carboxylate synthase (EC 4.2.99.20), encoded by GAP FILLING.
- SHCHC → H2O + Succinylbenzoate in the cytosol. O-succinylbenzoate-CoA synthase (EC 4.2.1.-), encoded by GAP FILLING.
- ATP + CoA + H+ + Succinylbenzoate → PPi + AMP + Succinylbenzoyl-CoA in the cytosol. O-Succinylbenzoate:CoA ligase (AMP-forming) (EC 6.2.1.26), encoded by GAP FILLING.
- Succinylbenzoyl-CoA → CoA + 1-4-Dihydroxy-2-naphthoate in the cytosol. O-Succinylbenzoyl-CoA 1,4-dihydroxy-2-naphthoate-lyase (EC 4.1.3.36), encoded by GAP FILLING.
- 3 H2O + 7,8-Dihydroneopterin 3'-triphosphate → 3 Phosphate + 3 H+ + Dihydroneopterin in the cytosol. 2-Amino-4-hydroxy-6-(erythro-1,2,3-trihydroxypropyl) (EC 3.1.3.1), encoded by GAP FILLING.
- H2O + 5-Amino-6--5-phosphoribitylaminouracil → Phosphate + H+ + 4--1-D-Ribitylamino-5-aminouracil in the cytosol. pyrimidine phosphatase (EC 3.1.3.-), encoded by GAP FILLING.
- H2O [cytosol] + ATP [cytosol] + Mn2+ [extracellular] → ADP [cytosol] + Phosphate [cytosol] + Mn2+ [cytosol] + H+ [cytosol]. Manganese-ABC transport (EC 3.6.3.35, 3.A.1.15.-, 7.2.2.c), encoded by GAP FILLING.
- H2O [cytosol] + ATP [cytosol] + Co2+ [extracellular] → ADP [cytosol] + Phosphate [cytosol] + H+ [cytosol] + Co2+ [cytosol]. Cobalt-ABC transport, encoded by GAP FILLING.
- NADH + H+ + (2E)-Dodecenoyl-[acp] → NAD + Dodecanoyl-ACP in the cytosol. Dodecanoyl-[acyl-carrier protein]:malonyl-CoA (EC 1.3.1.9), encoded by GAP FILLING.
- NADH + H+ + (2E)-Octenoyl-[acp] → NAD + Octanoyl-ACP in the cytosol. Octanoyl-[acyl-carrier protein]:malonyl-CoA (EC 1.3.1.9), encoded by GAP FILLING.
- NADPH + H+ + But-2-enoyl-[acyl-carrier protein] → NADP + Butyryl-ACP in the cytosol. Butyryl-[acyl-carrier protein]:malonyl-CoA (EC 1.3.1.10), encoded by GAP FILLING.
- NADPH + H+ + (2E)-Decenoyl-[acp] → NADP + Decanoyl-ACP in the cytosol. Decanoyl-[acyl-carrier protein]:malonyl-CoA (EC 1.3.1.10), encoded by GAP FILLING.
- NADPH + H+ + (2E)-Hexenoyl-[acp] → NADP + Hexanoyl-ACP in the cytosol. Hexanoyl-[acyl-carrier protein]:oxoacyl- and enoyl-reducing and (EC 1.3.1.10), encoded by GAP FILLING.
- H2O [cytosol] + ATP [cytosol] + 2 Ca2+ [cytosol] ⇌ ADP [cytosol] + Phosphate [cytosol] + 2 Ca2+ [extracellular] + H+ [extracellular]. Ca ATPase, encoded by GAP FILLING.
- H2O [cytosol] + ATP [cytosol] + 2 Citrate [extracellular] + fe3 [extracellular] → ADP [cytosol] + Phosphate [cytosol] + H+ [cytosol] + 2 Citrate [cytosol] + fe3 [cytosol]. iron (III) dicitrate transport via ABC system, encoded by (peg.4552) or (peg.858).
- H+ [cytosol] + Citrate [cytosol] → H+ [extracellular] + Citrate [extracellular]. citrate uptake (EC 2.A.1.6.-), encoded by peg.147 and peg.2037.
- Zn2+ [cytosol] + H+ [extracellular] + K+ [extracellular] ⇌ Zn2+ [extracellular] + H+ [cytosol] + K+ [cytosol]. ZN2t4, encoded by peg.26.
- H2O [cytosol] + ATP [cytosol] + Zn2+ [extracellular] → ADP [cytosol] + Phosphate [cytosol] + Zn2+ [cytosol] + H+ [cytosol]. Zinc-ABC transport (EC 3.A.1.15.-, 7.2.2.s), encoded by peg.117 and peg.118 and peg.120.
- H2O [cytosol] + ATP [cytosol] + D-Ribose [cytosol] → ADP [cytosol] + Phosphate [cytosol] + H+ [cytosol] + D-Ribose [extracellular]. D-ribose transport out via ABC system (EC 3.A.1.2.-), encoded by peg.2432 and peg.2433 and peg.2434 and peg.2437.
- H2O [cytosol] + ATP [cytosol] + D-Ribose [extracellular] → ADP [cytosol] + Phosphate [cytosol] + H+ [cytosol] + D-Ribose [cytosol]. D-Ribose ABC transport (EC 3.6.3.17), encoded by peg.2432 and peg.2433 and peg.2434 and peg.2437.
- Phosphate + H+ + Glycogen ⇌ Glucose-1-phosphate + glycogen(n-1) in the cytosol. cpd00155 phosphorylase (EC 2.4.1.1), encoded by peg.4972.
- Glucose-1-phosphate ⇌ D-glucose-6-phosphate in the cytosol. alpha-D-Glucose 1-phosphate 1,6-phosphomutase (EC 5.4.2.2), encoded by GAP FILLING.
- D-glucose-6-phosphate ⇌ beta-D-Glucose 6-phosphate in the cytosol. alpha-D-Glucose 6-phosphate ketol-isomerase (EC 5.1.3.15), encoded by (peg.1793) or (peg.4640).
- ADPglucose + glycogen(n-1) ⇌ ADP + Glycogen in the cytosol. glycogen synthase (ADPGlc) (EC 2.4.1.21), encoded by peg.4006.
- H2O [cytosol] + ATP [cytosol] + Cu2+ [extracellular] → ADP [cytosol] + Phosphate [cytosol] + Cu2+ [cytosol] + H+ [cytosol]. Copper transport via ABC system, encoded by (peg.41) or (peg.4207) or (peg.5070) or (peg.5532 and peg.5533) or (peg.579).
- H2O [cytosol] + ATP [cytosol] + Cu2+ [cytosol] → ADP [cytosol] + Phosphate [cytosol] + Cu2+ [extracellular] + H+ [cytosol]. Copper export via ATPase (EC 3.6.3.-, 3.6.3.4, 3.A.3.-.-), encoded by (peg.41) or (peg.4207) or (peg.5070) or (peg.5532 and peg.5533) or (peg.579).